One subsystem of EMBL GEMs Emergencia timonensis SN18, a genome-scale metabolic model of Emergencia timonensis SN18: 16 reactions and 21 genes.
The model file names no subsystems; reactions are grouped by the subsystem or pathway that their identifiers have in BiGG, VMH, KEGG or MetaCyc, so a group may be only a fragment of its pathway.

1. Alcohol dehydrogenase (ethanol, NADP), EC 1.1.1.1, 1.1.1.184, 1.1.1.2
   Ethanol + NADP+ <=> Acetaldehyde + H+ + NADPH  (cytosol)
   Genes: BN6539_RS19530

2. Enolase, EC 4.2.1.11
   D-Glycerate 2-phosphate <=> H2O + Phosphoenolpyruvate  (cytosol)
   Genes: eno

3. Pyruvate kinase, EC 2.7.1.40
   ADP + H+ + Phosphoenolpyruvate => ATP + Pyruvate  (cytosol)
   Genes: pyk

4. L-lactate dehydrogenase, EC 1.1.1.27
   L-Lactate + NAD+ <=> H+ + NADH + Pyruvate  (cytosol)
   Genes: BN6539_RS12110

5. Pyruvate dehydrogenase, EC 2.3.1.12
   CoA + NAD+ + Pyruvate => Acetyl-CoA + CO2 + NADH  (cytosol)
   Genes: BN6539_RS11320 and BN6539_RS11330 and lpdA and WP_082907485.1

6. PEPCK re, EC 4.1.1.32
   GTP + Oxaloacetate => CO2 + GDP + Phosphoenolpyruvate  (cytosol)
   Genes: WP_067538002.1

7. Phosphoglycerate mutase, EC 5.4.2.12
   D-Glycerate 2-phosphate <=> 3-Phospho-D-glycerate  (cytosol)
   Genes: BN6539_RS06060 or WP_067538170.1 or BN6539_RS16035

8. Phosphoglycerate kinase, EC 2.7.2.3
   3-Phospho-D-glycerate + ATP <=> 3-Phospho-D-glyceroyl phosphate + ADP  (cytosol)
   Genes: BN6539_RS18280

9. Glyceraldehyde-3-phosphate dehydrogenase, EC 1.2.1.59
   Glyceraldehyde 3-phosphate + NAD+ + Phosphate <=> 3-Phospho-D-glyceroyl phosphate + H+ + NADH  (cytosol)
   Genes: gap or gap

10. Fructose-bisphosphate aldolase, EC 4.1.2.13
   D-Fructose 1,6-bisphosphate <=> Dihydroxyacetone phosphate + Glyceraldehyde 3-phosphate  (cytosol)
   Genes: fba or lsrF

11. Triose-phosphate isomerase, EC 5.3.1.1
   Dihydroxyacetone phosphate <=> Glyceraldehyde 3-phosphate  (cytosol)
   Genes: BN6539_RS18280 or tpiA

12. Fructose-bisphosphatase, EC 3.1.3.11
   D-Fructose 1,6-bisphosphate + H2O => D-Fructose 6-phosphate + Phosphate  (cytosol)
   Genes: BN6539_RS11010

13. Phosphofructokinase, EC 2.7.1.11
   ATP + D-Fructose 6-phosphate => ADP + D-Fructose 1,6-bisphosphate + H+  (cytosol)
   Genes: pfkA

14. Glucose-6-phosphate isomerase, EC 5.3.1.9
   D-Glucose 6-phosphate <=> D-Fructose 6-phosphate  (cytosol)
   Genes: BN6539_RS05060

15. Glucose-6-phosphate phosphatase, EC 3.1.3.9
   D-Glucose 6-phosphate + H2O => D-Glucose + Phosphate  (cytosol)
   Genes: WP_082907640.1

16. Hexokinase (D-glucose:ATP), EC 2.7.1.2
   ATP + D-Glucose => ADP + D-Glucose 6-phosphate + H+  (cytosol)

Genes: BN6539_RS19530, eno, fba, lsrF, BN6539_RS11010, WP_082907640.1, gap, BN6539_RS12110, BN6539_RS11320, BN6539_RS11330, lpdA, WP_082907485.1, WP_067538002.1, pfkA, BN6539_RS05060, BN6539_RS18280, BN6539_RS06060, WP_067538170.1, BN6539_RS16035, pyk, tpiA

Subsystem: Glycolysis / Gluconeogenesis